One subsystem of Geobacter_metallireducens_GS-15_SEED_model (yw595/SEED), a genome-scale metabolic model of Geobacter metallireducens: 14 reactions and 12 genes.

reaction | equation | compartment | EC | gene rule | PMID
3-Isopropylmalate:NAD+ oxidoreductase | NAD + 3-Isopropylmalate <=> NADH + H+ + 2-isopropyl-3-oxosuccinate | cytosol | 1.1.1.85 | peg.630 | -
(R)-2,3-Dihydroxy-3-methylpentanoate:NADP+ oxidoreductase | NADP + 2,3-Dihydroxy-3-methylvalerate <=> NADPH + H+ + (R)-3-Hydroxy-3-methyl-2-oxopentanoate | cytosol | 1.1.1.86 | peg.1940 | -
(S)-2-Aceto-2-hydroxybutanoate:NADP+ oxidoreductase (isomerizing) | 2-Aceto-2-hydroxybutanoate <=> (R)-3-Hydroxy-3-methyl-2-oxopentanoate | cytosol | 1.1.1.86 | peg.1940 | -
2-Acetolactate methylmutase | ALCTT <=> 2-Oxo-3-hydroxyisovalerate | cytosol | 5.4.99.3 | peg.1940 | -
(R)-2,3-Dihydroxy-3-methylbutanoate:NADP+ oxidoreductase | NADP + 2,3-Dihydroxy-isovalerate <=> NADPH + H+ + 2-Oxo-3-hydroxyisovalerate | cytosol | 1.1.1.86 | peg.1940 | -
L-threonine ammonia-lyase | L-Threonine => NH3 + 2-Oxobutyrate | cytosol | 4.3.1.19 | peg.3187 | -
(S)-2-Aceto-2-hydroxybutanoate pyruvate-lyase (carboxylating) | 2-Oxobutyrate + 2-Hydroxyethyl-ThPP <=> TPP + 2-Aceto-2-hydroxybutanoate | cytosol | 2.2.1.6 | peg.1938 and peg.1939 | -
pyruvate:thiamin diphosphate acetaldehydetransferase | Pyruvate + TPP + H+ => CO2 + 2-Hydroxyethyl-ThPP | cytosol | 1.2.4.1 | (peg.1938 and peg.1939) or (peg.2731 and peg.2738) | -
2-Acetolactate pyruvate-lyase (carboxylating) | TPP + ALCTT <=> Pyruvate + 2-Hydroxyethyl-ThPP | cytosol | 2.2.1.6 | peg.1938 and peg.1939 | -
3-Isopropylmalate hydro-lyase | 3-Isopropylmalate <=> H2O + 2-Isopropylmaleate | cytosol | 4.2.1.33 | peg.1946 and peg.1947 | -
2-Isopropylmalate hydro-lyase | 2-Isopropylmalate <=> H2O + 2-Isopropylmaleate | cytosol | 4.2.1.33 | peg.1946 and peg.1947 | -
2,3-Dihydroxy-3-methylbutanoate hydro-lyase | 2,3-Dihydroxy-isovalerate => H2O + 3-Methyl-2-oxobutanoate | cytosol | 4.2.1.9 | peg.1937 | -
3-Carboxy-3-hydroxy-4-methylpentanoate 3-methyl-2-oxobutanoate-lyase | H2O + Acetyl-CoA + 3-Methyl-2-oxobutanoate => CoA + H+ + 2-Isopropylmalate | cytosol | 4.1.3.12 | (peg.1943) or (peg.719) | -
(R)-2,3-Dihydroxy-3-methylpentanoate hydro-lyase | 2,3-Dihydroxy-3-methylvalerate => H2O + 3MOP | cytosol | 4.2.1.9 | peg.1937 | -

Subsystem: Branched-Chain Amino Acid Biosynthesis